Staphylococcus aureus subsp. aureus COL (ModelSEED/ProjectNotebooks): D-Alanine metabolism
Organism: Staphylococcus aureus subsp. aureus COL
3 reactions and 3 genes.
The model file names no subsystems; reactions are grouped by the subsystem or pathway that their identifiers have in BiGG, VMH, KEGG or MetaCyc, so a group may be only a fragment of its pathway.

reaction | equation | compartment | EC | gene rule | PMID
L-Alanine racemase | L-Alanine <-> D-Alanine | cytosol | 5.1.1.1 | peg_2040 | -
D-AlanineD-Alanine ligase (ADP-forming) | ATP + 2 D-Alanine -> Ala-Ala + ADP + H+ + Phosphate | cytosol | 6.3.2.4 | peg_2054 | -
D-Alanine:2-oxoglutarate aminotransferase | 2-Oxoglutarate + D-Alanine <-> Pyruvate + D-Glutamate | cytosol | 2.6.1.21 | peg_466 | -